Shigella boydii Sb227_GCF_000012025.1.seed (wupeng1998/PEAR): Carbon fixation in photosynthetic organisms
Organism: Shigella boydii Sb227
4 reactions and 4 genes.
The model file names no subsystems; reactions are grouped by the subsystem or pathway that their identifiers have in BiGG, VMH, KEGG or MetaCyc, so a group may be only a fragment of its pathway.

1. ATP:D-ribulose-5-phosphate 1-phosphotransferase (rxn01111_c0), EC 2.7.1.19
   ATP + D-Ribulose5-phosphate => ADP + H+ + D-Ribulose 1,5-bisphosphate  (cytosol)
   Genes: WP_001274680.1

2. Sedoheptulose 1,7-bisphosphate D-glyceraldehyde-3-phosphate-lyase (rxn01334_c0), EC 4.1.2.-, 4.1.2.13
   Sedoheptulose 1,7-bisphosphate <=> Glycerone-phosphate + D-Erythrose4-phosphate  (cytosol)
   Genes: WP_000129576.1 or WP_000034377.1

3. D-Fructose 6-phosphate:D-glyceraldehyde-3-phosphate glycolaldehyde transferase (rxn00785_c0), EC 2.2.1.1
   D-fructose-6-phosphate + Glyceraldehyde3-phosphate <=> D-Xylulose5-phosphate + D-Erythrose4-phosphate  (cytosol)
   Genes: WP_000098609.1

4. D-fructose-6-phosphate D-erythrose-4-phosphate-lyase (adding phosphate, acetyl-phosphate-forming) (rxn15060_c0), EC 4.1.2.22
   6-O-phosphonato-beta-D-fructofuranose + Phosphate => H2O + Acetylphosphate + D-Erythrose4-phosphate  (cytosol)